One subsystem of Path2Models BMID000000142753, a genome-scale metabolic model of Bdellovibrio exovorus JSS: 1 reaction and 1 gene.
The model assigns no subsystems; reactions are grouped by the KEGG pathway of their KEGG reaction, so a group may be only a fragment of its pathway. Arrows are two-way because the pipeline did not curate directions.

1. sedoheptulose-7-phosphate:D-glyceraldehyde-3-phosphate glycolaldehydetransferase, EC 2.2.1.-, 2.2.1.1
   sedoheptulose 7-phosphate(2-) + 1-deoxy-1-imino-D-erythrose 4-phosphate <-> 3-amino-3-deoxy-D-fructose 6-phosphate + D-ribose 5-phosphate  (intracellular)
   Genes: A11Q_489
   KEGG R06590

Subsystem: Biosynthesis of ansamycins